Exchange and demand reactions in an organism or community that the file does not name
Subsystem of model_updatedBiggDatabase (BioSystemsUM/bit-analysis), a genome-scale metabolic model of an organism or community that the file does not name. It holds 137 reactions.

Boundary reactions, extracellular space, closed by default: arg L e L-Arginine; gam e D-Glucosamine; hxan e Hypoxanthine; met L e L-Methionine; cys L e L-Cysteine; man e D-Mannose; ala L e L-Alanine; ptrc e Putrescine; uri e Uridine; etha e Ethanolamine; gly e Glycine; spmd e Spermidine; ade e Adenine; adn e Adenosine; ins e Inosine; gal e D-Galactose; glyc e Glycerol; thm e Thiamin; orot_e_Orotate C5H3N2O4.

Boundary reactions, extracellular space, both ways: mg2 e Magnesium; pi e Phosphate; cobalt2 e Co2+; mn2 e Manganese; phe L e L-Phenylalanine; mobd e Molybdate; zn2 e Zinc; glu D e D-Glutamate; nh4 e Ammonium; meoh e Methanol; gly_glu__L_e_Gly glu L C7H11N2O5; cu2 e Copper; ca2 e Calcium; mbdg_e_Beta Methylglucoside C7H14O6; glc D e D-Glucose; so4 e Sulfate; glx e Glyoxylate; na1 e Sodium; k e Potassium; cl e Chloride; glcn__D_e_D Gluconate C6H11O7; pime e Pimelate.

Boundary reactions, extracellular space, leaves the system: ad e Acetamide; lac L e L-Lactate; csn e Cytosine; h2 e Hydrogen; peamn e Phenethylamine; leu L e L-Leucine; glcn e D-Gluconate; dgsn e Deoxyguanosine; pyr e Pyruvate; dad 2 e Deoxyadenosine; ura e Uracil; fum e Fumarate; asp D e D-Aspartate; asp L e L-Aspartate; bz e Benzoate; 13ppd e 1,3-Propanediol; xyl D e D-Xylose; acald e Acetaldehyde; rbt e Ribitol; gsn e Guanosine; arab L e L-Arabinose; duri e Deoxyuridine; cit e Citrate; tyr L e L-Tyrosine; galt e Galactitol; mnl e D-Mannitol; glcr e D-Glucarate; pro L e L-Proline; mal L e L-Malate; no3 e Nitrate; succ e Succinate; tartr L e L-tartrate; akg e 2-Oxoglutarate; asn L e L-Asparagine; gln L e L-Glutamine; 2obut e 2-Oxobutanoate; sbt D e D-Sorbitol; 3pg e 3-Phospho-D-glycerate; fru e D-Fructose; cytd e Cytidine; val L e L-Valine; acmana e N-Acetyl-D-mannosamine; acac e Acetoacetate; ile L e L-Isoleucine; glu L e L-Glutamate; his L e L-Histidine; gua e Guanine; acgam e N-Acetyl-D-glucosamine; galur e D-Galacturonate; ser D e D-Serine; no2 e Nitrite; xan e Xanthine; ac e Acetate; all D e D-Allose; dcyt e Deoxycytidine; orn e Ornithine; inost e Myo-Inositol; thr L e L-Threonine; lys L e L-Lysine; hco3 e Bicarbonate; aa e Acrylamide; tre e Trehalose; rib D e D-Ribose; ala D e D-Alanine; ser L e L-Serine; etoh e Ethanol; mal D e D-Malate; rmn e L-Rhamnose; trp L e L-Tryptophan; for e Formate; ni2 e Nickel; galct D e D-Galactarate; fuc L e L-Fucose; tym e Tyramine; lyx L e L-Lyxose; icit e Isocitrate.

Boundary reactions, cytosol, leaves the system: 5drib c 5'-deoxyribose; rna_c_RNA c; lipids_c_Lipids c; lac D c D-Lactate; ac c Acetate; hmfurn c 4-hydroxy-5-methyl-3(2H)-furanone; h2 c Hydrogen; succ c Succinate; dialurate c Dialurate; phospholipid_c_Phospholipid c; met L c L-Methionine; lps_c_Lps c; amob c S-Adenosyl-4-methylthio-2-oxobutanoate; cav_c_Cav c; protein c Torasemide-M3.

Boundary reactions, cytosol, both ways: ahcys c S-Adenosyl-L-homocysteine; fum c Fumarate; for c Formate; akg c 2-Oxoglutarate.

Boundary reactions, cytosol, closed by default: 14glucan c 1,4-alpha-D-glucan.